biomass (sysbiolux/ISB705MetabolicNetworkModeling): Blood group synthesis
Organism: Homo sapiens
13 reactions and 10 genes.

1. "UDP-GlcNac:Betagal Beta-1, 3-N-Acetylglucosaminyltransferase 5" (B3GNT51g)
   Galactosyl Glucosyl Ceramide + Uridine diphosphate-N-acetylglucosamine => Hydrogen Ion + Uridine 5'-diphosphate + Lactotriaosylceramide  (Golgi apparatus)
   Genes: B3GNT5

2. Beta Galactosyltransferase (B3GALTg)
   Uridine diphosphategalactose + Lactotriaosylceramide => Hydrogen Ion + Uridine 5'-diphosphate + D-Glucosylceramide  (Golgi apparatus)

3. "St3 Beta-Galactoside Alpha-2, 3-Sialyltransferase 3" (ST3GAL31g)
   D-Glucosylceramide + Cytidine monophosphate N-acetylneuraminic acid => Hydrogen Ion + Cytidine monophosphate + (Gal)3 (Glc)1 (GlcNac)1 (Cer)1  (Golgi apparatus)
   Genes: ST3GAL3 or ST3GAL3 or ST3GAL3 or ST3GAL3 or ST3GAL3 or ST3GAL3 or ST3GAL3 or ST3GAL3 or ST3GAL3 or ST3GAL3 or ST3GAL3

4. "Fucosyltransferase 3 (Galactoside 3 (4)-L-Fucosyltransferase, Lewis Blood Group Included) 1" (FUT32g)
   GDP-L-fucose + (Gal)3 (Glc)1 (GlcNac)1 (Cer)1 => Hydrogen Ion + "Iv3-A-Neu5Ac,Iii4-A-Fuc-Lc4Cer" + Guanosine diphosphate  (Golgi apparatus)
   Genes: FUT3

5. "UDP-GlcNac:Betagal Beta-1, 3-N-Acetylglucosaminyltransferase 3, Golgi Apparatus" (B3GNT310g)
   Uridine diphosphategalactose + Lactotriaosylceramide => Hydrogen Ion + Uridine 5'-diphosphate + Lactoneotetraosylceramide  (Golgi apparatus)
   Genes: B3GNT3

6. "UDP-GlcNac:Betagal Beta-1, 3-N-Acetylglucosaminyltransferase 1" (B3GNT11g)
   Uridine diphosphate-N-acetylglucosamine + Lactoneotetraosylceramide => Hydrogen Ion + Uridine 5'-diphosphate + "N-Acetyl-D-Glucosaminyl-1,3-Beta-D-Galactosyl-1,4-N-Acetyl-Beta-D-Glucosaminyl-1,3-Beta-D-Galactosyl-1,4-Beta-D-Glucosylceramide"  (Golgi apparatus)
   Genes: B3GNT2

7. "UDP-GlcNac:Betagal Beta-1, 3-N-Acetylglucosaminyltransferase 3, Golgi Apparatus" (B3GNT312g)
   Uridine diphosphategalactose + "N-Acetyl-D-Glucosaminyl-1,3-Beta-D-Galactosyl-1,4-N-Acetyl-Beta-D-Glucosaminyl-1,3-Beta-D-Galactosyl-1,4-Beta-D-Glucosylceramide" => Hydrogen Ion + Uridine 5'-diphosphate + Nlc6Cer  (Golgi apparatus)
   Genes: B3GNT3

8. "N-Acetyllactosaminide Beta-1, 6-N-Acetylglucosaminyl-Transferase" (GCNTg)
   Uridine diphosphate-N-acetylglucosamine + Nlc6Cer => Hydrogen Ion + Uridine 5'-diphosphate + (Gal)3 (Glc)1 (Glcnac)3 (Cer)1  (Golgi apparatus)
   Genes: GCNT2

9. "UDP-GlcNac:Betagal Beta-1, 3-N-Acetylglucosaminyltransferase 3, Golgi Apparatus" (B3GNT314g)
   Uridine diphosphategalactose + (Gal)3 (Glc)1 (Glcnac)3 (Cer)1 => Hydrogen Ion + Uridine 5'-diphosphate + I-Antigen  (Golgi apparatus)
   Genes: B3GNT3

10. Galactoside 2-Alpha-L-Fucosyltransferase 1 (FUT18g)
   I-Antigen + 2 GDP-L-fucose => 2 Hydrogen Ion + (Gal)4 (Glc)1 (GlcNac)3 (LFuc)2 (Cer)1 + 2 Guanosine diphosphate  (Golgi apparatus)
   Genes: FUT1

11. "Abo Blood Group (Transferase A, Alpha 1-3-N-Acetylgalactosaminyltransferase" (ABO9g)
   2 Uridine diphosphategalactose + (Gal)4 (Glc)1 (GlcNac)3 (LFuc)2 (Cer)1 => 2 Hydrogen Ion + 2 Uridine 5'-diphosphate + (Gal)6 (Glc)1 (GlcNac)3 (LFuc)2 (Cer)1  (Golgi apparatus)
   Genes: ABO

12. "Type 2 Lactosamine Alpha-2, 3-Sialyltransferase" (ST3GAL61g), EC 2.4.99.10
   Lactoneotetraosylceramide + Cytidine monophosphate N-acetylneuraminic acid => Hydrogen Ion + Cytidine monophosphate + "Alpha-N-Acetylneuraminyl-2,3-Beta-D-Galactosyl-1,4-N-Acetyl-Beta-D-Glucosaminyl-1,3-Beta-D-Galactosyl-1,4-D-Glucosylceramide"  (Golgi apparatus)
   Genes: ST3GAL6

13. "Alpha-2, 8-Sialyltransferase 8E" (ST8SIA56g)
   Cytidine monophosphate N-acetylneuraminic acid + "Alpha-N-Acetylneuraminyl-2,3-Beta-D-Galactosyl-1,4-N-Acetyl-Beta-D-Glucosaminyl-1,3-Beta-D-Galactosyl-1,4-D-Glucosylceramide" => Hydrogen Ion + "3',8'-LD1" + Cytidine monophosphate  (Golgi apparatus)
   Genes: ST8SIA5